Pathway: Biosynthesis of secondary metabolites - Dehalococcoides mccartyi DCMB5 (part 2 of 2)
KEGG pathway dmd01110
Organism: Dehalococcoides mccartyi DCMB5 (Prokaryotes > Bacteria > Chloroflexota > Dehalococcoides)
Genes are placed on KEGG's reference pathway by orthology. The organism may not use every step.

Further reactions
  D-Fructose 6-phosphate <=> D-Mannose 6-phosphate. D-Mannose 6-phosphate <=> D-Fructose 6-phosphate (R00772, EC 5.3.1.8). Catalysed by glucose/mannose-6-phosphate isomerase: dcmb_518.
  D-Mannose 1-phosphate <=> GDP-mannose. GTP + D-Mannose 1-phosphate <=> Diphosphate + GDP-mannose (R00885, EC 2.7.7.13). Catalysed by mannose-1-phosphate guanylyltransferase: dcmb_1071, dcmb_208.
  Anthraniloyl-CoA <=> 2-Methylquinolin-4-ol. Anthraniloyl-CoA + 2 Malonyl-CoA <=> 2-Methylquinolin-4-ol + 3 CO2 + 3 CoA (R12049, EC 2.3.1.-). Catalysed by acyl carrier protein: dcmb_1138.
  Indoleglycerol phosphate <=> Indole. Indoleglycerol phosphate <=> Indole + D-Glyceraldehyde 3-phosphate (R02340, EC 4.2.1.20). Catalysed by tryptophan synthase alpha chain: trpA; tryptophan synthase beta chain: trpB; tryptophan synthase beta chain: dcmb_971.
  L-Methionine <=> S-Adenosyl-L-methionine. Orthophosphate + Diphosphate + S-Adenosyl-L-methionine <=> ATP + L-Methionine + H2O (R00177, EC 2.5.1.6). Catalysed by S-adenosylmethionine synthetase: metK (dcmb_521).
  Acetyl-CoA + Oxaloacetate <=> Citrate. Citrate + CoA <=> Acetyl-CoA + H2O + Oxaloacetate (R00351, EC 2.3.3.3). Catalysed by citrate (Re)-synthase: dcmb_1500.
  (S)-Malate <=> Oxaloacetate. (S)-Malate + NAD+ <=> Oxaloacetate + NADH + H+ (R00342, EC 1.1.1.37). Catalysed by malate dehydrogenase: mdh (dcmb_462).
  D-Glucose 1-phosphate <=> dTDP-glucose. dTTP + D-Glucose 1-phosphate <=> Diphosphate + dTDP-glucose (R02328, EC 2.7.7.24). Catalysed by glucose-1-phosphate thymidylyltransferase: glmU2 (dcmb_539); UDP-N-acetylglucosamine diphosphorylase / glucose-1-phosphate thymidylyltransferase / UDP-N-acetylgalactosamine diphosphorylase / glucosamine-1-phosphate N-acetyltransferase / galactosamine-1-phosphate N-acetyltransferase: glmU1 (dcmb_538).
  Chorismate <=> Prephenate (R01715, EC 5.4.99.5). Catalysed by chorismate mutase / prephenate dehydratase: pheA (dcmb_472).
  Prephenate <=> Phenylpyruvate. Prephenate <=> Phenylpyruvate + H2O + CO2 (R01373, EC 4.2.1.51). Catalysed by prephenate dehydratase: pdt (dcmb_1445); chorismate mutase / prephenate dehydratase: pheA.
  Phenylpyruvate <=> L-Phenylalanine. L-Phenylalanine + 2-Oxoglutarate <=> Phenylpyruvate + L-Glutamate (R00694, EC 2.6.1.9). Catalysed by histidinol-phosphate aminotransferase: cobD, hisC.
  L-Arogenate <=> L-Phenylalanine. L-Arogenate <=> L-Phenylalanine + H2O + CO2 (R00691, EC 4.2.1.51). Catalysed by prephenate dehydratase: pdt; chorismate mutase / prephenate dehydratase: pheA.
  trans,trans-Farnesyl diphosphate <=> di-trans,poly-cis-Undecaprenyl diphosphate. trans,trans-Farnesyl diphosphate + 8 Isopentenyl diphosphate <=> di-trans,poly-cis-Undecaprenyl diphosphate + 8 Diphosphate (R06447, EC 2.5.1.31). Catalysed by undecaprenyl diphosphate synthase: uppS (dcmb_387).
  trans,trans-Farnesyl diphosphate <=> all-trans-Octaprenyl diphosphate. trans,trans-Farnesyl diphosphate + 5 Isopentenyl diphosphate <=> all-trans-Octaprenyl diphosphate + 5 Diphosphate (R09248, EC 2.5.1.90). Catalysed by octaprenyl-diphosphate synthase: dcmb_402.
  Acyl-carrier protein + Malonyl-CoA <=> Malonyl-[acyl-carrier protein]. Malonyl-CoA + Acyl-carrier protein <=> CoA + Malonyl-[acyl-carrier protein] (R01626, EC 2.3.1.39). Catalysed by [acyl-carrier-protein] S-malonyltransferase: fabD (dcmb_1135).
  Acetate <=> Acetyl-CoA. ATP + Acetate + CoA <=> AMP + Diphosphate + Acetyl-CoA (R00235, EC 6.2.1.1). Catalysed by acetyl-CoA synthetase: acs (dcmb_1072).
  Malonyl-CoA <=> Dodecanoyl-[acyl-carrier protein]. Malonyl-CoA + Acetyl-CoA <=> Dodecanoyl-[acyl-carrier protein] (R11671). Catalysed by 3-oxoacyl-[acyl-carrier protein] reductase: fabG (dcmb_1136); enoyl-[acyl-carrier protein] reductase I: fabI (dcmb_1131); [acyl-carrier-protein] S-malonyltransferase: fabD.
  Pyruvate <=> Phosphoenolpyruvate. ATP + Pyruvate + H2O <=> AMP + Phosphoenolpyruvate + Orthophosphate (R00199, EC 2.7.9.2). Catalysed by pyruvate, water dikinase: ppsA (dcmb_562).
  Pyruvate <=> Acetyl-CoA. 2 Reduced ferredoxin + Acetyl-CoA + CO2 + 2 H+ <=> 2 Oxidized ferredoxin + Pyruvate + CoA (R01196, EC 1.2.7.1). Catalysed by pyruvate ferredoxin oxidoreductase alpha subunit: porA (dcmb_693); pyruvate ferredoxin oxidoreductase beta subunit: porB (dcmb_694); pyruvate ferredoxin oxidoreductase delta subunit: porD (dcmb_692); pyruvate ferredoxin oxidoreductase gamma subunit: porC (dcmb_691).
  L-Tyrosine <=> 3-(4-Hydroxyphenyl)pyruvate. L-Tyrosine + 2-Oxoglutarate <=> 3-(4-Hydroxyphenyl)pyruvate + L-Glutamate (R00734, EC 2.6.1.9). Catalysed by histidinol-phosphate aminotransferase: cobD, hisC.
  Dimethylallyl diphosphate <=> tRNA containing 6-isopentenyladenosine. Dimethylallyl diphosphate + tRNA adenine <=> Diphosphate + tRNA containing 6-isopentenyladenosine (R01122, EC 2.5.1.75). Catalysed by tRNA dimethylallyltransferase: miaA (dcmb_709).
  Dimethylallyl diphosphate <=> 1-Hydroxy-2-methyl-2-butenyl 4-diphosphate. Dimethylallyl diphosphate + 2 Oxidized ferredoxin + H2O <=> 1-Hydroxy-2-methyl-2-butenyl 4-diphosphate + 2 Reduced ferredoxin + 2 H+ (R08210, EC 1.17.7.4). Catalysed by 4-hydroxy-3-methylbut-2-en-1-yl diphosphate reductase: ispH.
  L-Glutamate <=> 2-Oxoglutarate. 2 L-Glutamate + NADP+ <=> L-Glutamine + 2-Oxoglutarate + NADPH + H+ (R00114, EC 1.4.1.13). Catalysed by glutamate synthase (NADPH) small chain: dcmb_37.
  L-Glutamate <=> L-Glutamyl 5-phosphate. ATP + L-Glutamate <=> ADP + L-Glutamyl 5-phosphate (R00239, EC 2.7.2.11). Catalysed by glutamate 5-kinase: proB (dcmb_1141).
  L-Glutamate <=> N-Acetyl-L-glutamate. Acetyl-CoA + L-Glutamate <=> CoA + N-Acetyl-L-glutamate (R00259, EC 2.3.1.1). Catalysed by amino-acid N-acetyltransferase: dcmb_468; glutamate N-acetyltransferase / amino-acid N-acetyltransferase: argJ (dcmb_1115).
  N-Acetyl-L-glutamate <=> N-Acetyl-L-glutamate 5-phosphate. ATP + N-Acetyl-L-glutamate <=> ADP + N-Acetyl-L-glutamate 5-phosphate (R02649, EC 2.7.2.8). Catalysed by acetylglutamate kinase: argB (dcmb_1116).
  3-Phospho-D-glycerate <=> 3-Phospho-D-glyceroyl phosphate. ATP + 3-Phospho-D-glycerate <=> ADP + 3-Phospho-D-glyceroyl phosphate (R01512, EC 2.7.2.3). Catalysed by phosphoglycerate kinase: pgk (dcmb_712).
  3-Phospho-D-glycerate <=> 3-Phosphonooxypyruvate. 3-Phospho-D-glycerate + NAD+ <=> 3-Phosphonooxypyruvate + NADH + H+ (R01513, EC 1.1.1.95). Catalysed by D-3-phosphoglycerate dehydrogenase / 2-oxoglutarate reductase: serA (dcmb_607).
  2-(2'-Methylthio)ethylmalic acid <=> 3-(2'-Methylthio)ethylmalic acid (R08620, EC 4.2.1.170). Catalysed by 3-isopropylmalate/(R)-2-methylmalate dehydratase large subunit: leuC1, leuC2.
  2-Oxo-5-methylthiopentanoic acid <=> Homomethionine. 2-Oxo-5-methylthiopentanoic acid + L-Amino acid <=> Homomethionine + 2-Oxo acid (R08622, EC 2.6.1.-). Catalysed by branched-chain amino acid aminotransferase: dcmb_9.
  2-Phospho-D-glycerate <=> Phosphoenolpyruvate. 2-Phospho-D-glycerate <=> Phosphoenolpyruvate + H2O (R00658, EC 4.2.1.11). Catalysed by enolase 1/2/3: eno (dcmb_601).
  2-Phospho-D-glycerate <=> 3-Phospho-D-glycerate (R01518, EC 5.4.2.12). Catalysed by 2,3-bisphosphoglycerate-independent phosphoglycerate mutase: dcmb_1521, apgM (dcmb_711).
  Ammonia <=> L-Glutamine. L-Glutamine + H2O <=> L-Glutamate + Ammonia (R00256, EC 3.5.1.2, 6.3.5.5). Catalysed by carbamoyl-phosphate synthase large subunit: carB; carbamoyl-phosphate synthase small subunit: carA; phosphoribosylformylglycinamidine synthase subunit PurQ / glutaminase: purQ (dcmb_392).
  L-Proline <=> (S)-1-Pyrroline-5-carboxylate. L-Proline + NAD+ <=> (S)-1-Pyrroline-5-carboxylate + NADH + H+ (R01248, EC 1.5.1.2). Catalysed by pyrroline-5-carboxylate reductase: proC (dcmb_196).
  L-Proline <=> (S)-1-Pyrroline-5-carboxylate. L-Proline + NADP+ <=> (S)-1-Pyrroline-5-carboxylate + NADPH + H+ (R01251, EC 1.5.1.2). Catalysed by pyrroline-5-carboxylate reductase: proC.
  Links 1-Acylglycerol and Glycerol. 1-Acylglycerol + H2O <=> Glycerol + Fatty acid (R01351, EC 3.1.1.23). Catalysed by acylglycerol lipase: dcmb_171.
  Phosphatidate <=> CDP-diacylglycerol. CTP + Phosphatidate <=> Diphosphate + CDP-diacylglycerol (R01799, EC 2.7.7.41). Catalysed by phosphatidate cytidylyltransferase: cdsA (dcmb_386).
  ADP <=> ATP. ATP + NDP <=> ADP + Nucleoside triphosphate (R00331, EC 2.7.4.6). Catalysed by nucleoside-diphosphate kinase: ndk (dcmb_406).
  L-Glutamate 5-semialdehyde <=> L-Glutamyl 5-phosphate. L-Glutamate 5-semialdehyde + Orthophosphate + NADP+ <=> L-Glutamyl 5-phosphate + NADPH + H+ (R03313, EC 1.2.1.41). Catalysed by glutamate-5-semialdehyde dehydrogenase: proA (dcmb_1147).
  N-Acetyl-L-glutamate 5-semialdehyde <=> N-Acetyl-L-glutamate 5-phosphate. N-Acetyl-L-glutamate 5-semialdehyde + Orthophosphate + NADP+ <=> N-Acetyl-L-glutamate 5-phosphate + NADPH + H+ (R03443, EC 1.2.1.38). Catalysed by N-acetyl-gamma-glutamyl-phosphate reductase: argC (dcmb_1512).
  sn-Glycerol 3-phosphate <=> Glycerone phosphate. sn-Glycerol 3-phosphate + NAD+ <=> Glycerone phosphate + NADH + H+ (R00842, EC 1.1.1.94). Catalysed by glycerol-3-phosphate dehydrogenase (NAD(P)+): gpsA (dcmb_1256).
  sn-Glycerol 3-phosphate <=> Glycerone phosphate. sn-Glycerol 3-phosphate + NADP+ <=> Glycerone phosphate + NADPH + H+ (R00844, EC 1.1.1.94). Catalysed by glycerol-3-phosphate dehydrogenase (NAD(P)+): gpsA.
  sn-Glycerol 3-phosphate <=> 1-Acyl-sn-glycerol 3-phosphate. Acyl phosphate + sn-Glycerol 3-phosphate <=> 1-Acyl-sn-glycerol 3-phosphate + Orthophosphate (R12241, EC 2.3.1.275). Catalysed by acyl phosphate:glycerol-3-phosphate acyltransferase: plsY (dcmb_1255), dcmb_1497, dcmb_8, dcmb_900.
  D-Ribulose 5-phosphate <=> D-Xylulose 5-phosphate (R01529, EC 5.1.3.1). Catalysed by ribulose-phosphate 3-epimerase: rpe (dcmb_646).
  2-Polyprenyl-6-methoxy-1,4-benzoquinone <=> 2-Polyprenyl-3-methyl-6-methoxy-1,4-benzoquinone. 2-Polyprenyl-6-methoxy-1,4-benzoquinone + S-Adenosyl-L-methionine <=> 2-Polyprenyl-3-methyl-6-methoxy-1,4-benzoquinone + S-Adenosyl-L-homocysteine (R08774). Catalysed by demethylmenaquinone methyltransferase / 2-methoxy-6-polyprenyl-1,4-benzoquinol methylase: dcmb_410, dcmb_411.
  D-Fructose 6-phosphate <=> D-Fructose 1,6-bisphosphate. ATP + D-Fructose 6-phosphate <=> ADP + D-Fructose 1,6-bisphosphate (R00756, EC 2.7.1.11). Catalysed by 6-phosphofructokinase 2: dcmb_1205.
  D-Fructose 1,6-bisphosphate <=> Glycerone phosphate + D-Glyceraldehyde 3-phosphate (R01068, EC 4.1.2.13). Catalysed by fructose 1,6-bisphosphate aldolase/phosphatase: fbp (dcmb_1087).
  D-Glyceraldehyde 3-phosphate <=> Glycerone phosphate (R01015, EC 5.3.1.1). Catalysed by triosephosphate isomerase (TIM): tpiA (dcmb_710).
  D-Glyceraldehyde 3-phosphate <=> 3-Phospho-D-glyceroyl phosphate. D-Glyceraldehyde 3-phosphate + Orthophosphate + NAD+ <=> 3-Phospho-D-glyceroyl phosphate + NADH + H+ (R01061, EC 1.2.1.12). Catalysed by glyceraldehyde 3-phosphate dehydrogenase (phosphorylating): gap (dcmb_598).
  D-Glyceraldehyde 3-phosphate + D-Fructose 6-phosphate <=> D-Erythrose 4-phosphate + D-Xylulose 5-phosphate. D-Fructose 6-phosphate + D-Glyceraldehyde 3-phosphate <=> D-Erythrose 4-phosphate + D-Xylulose 5-phosphate (R01067, EC 2.2.1.1). Catalysed by transketolase: tkt (dcmb_648).
  D-Glyceraldehyde 3-phosphate + Sedoheptulose 7-phosphate <=> D-Xylulose 5-phosphate + D-Ribose 5-phosphate. Sedoheptulose 7-phosphate + D-Glyceraldehyde 3-phosphate <=> D-Ribose 5-phosphate + D-Xylulose 5-phosphate (R01641, EC 2.2.1.1). Catalysed by transketolase: tkt.
  D-Ribose 5-phosphate <=> 5-Phospho-alpha-D-ribose 1-diphosphate. ATP + D-Ribose 5-phosphate <=> AMP + 5-Phospho-alpha-D-ribose 1-diphosphate (R01049, EC 2.7.6.1). Catalysed by ribose-phosphate pyrophosphokinase: prs (dcmb_447).
  D-Ribose 5-phosphate <=> D-Ribulose 5-phosphate (R01056, EC 5.3.1.6). Catalysed by ribose 5-phosphate isomerase B: rpiB (dcmb_647).
  D-Glyceraldehyde 3-phosphate + Sedoheptulose 7-phosphate <=> D-Erythrose 4-phosphate + D-Fructose 6-phosphate. Sedoheptulose 7-phosphate + D-Glyceraldehyde 3-phosphate <=> D-Erythrose 4-phosphate + D-Fructose 6-phosphate (R08575, EC 2.2.1.2). Catalysed by transaldolase: tal (dcmb_1267).
  D-Fructose 6-phosphate <=> D-Fructose 1,6-bisphosphate. D-Fructose 1,6-bisphosphate + H2O <=> D-Fructose 6-phosphate + Orthophosphate (R00762, EC 3.1.3.11). Catalysed by fructose 1,6-bisphosphate aldolase/phosphatase: fbp.
  Indole <=> L-Tryptophan. L-Serine + Indole <=> L-Tryptophan + H2O (R00674, EC 4.2.1.20). Catalysed by tryptophan synthase alpha chain: trpA; tryptophan synthase beta chain: trpB; tryptophan synthase beta chain: dcmb_971.
  Prephenate <=> 3-(4-Hydroxyphenyl)pyruvate. Prephenate + NAD+ <=> 3-(4-Hydroxyphenyl)pyruvate + CO2 + NADH + H+ (R01728, EC 1.3.1.12). Catalysed by prephenate dehydrogenase: dcmb_471.
  Isocitrate <=> 2-Oxoglutarate. Isocitrate + NAD+ <=> 2-Oxoglutarate + CO2 + NADH + H+ (R00709, EC 1.1.1.41). Catalysed by isocitrate dehydrogenase (NAD+): icd (dcmb_461).
  (S)-Malate <=> Fumarate. (S)-Malate <=> Fumarate + H2O (R01082, EC 4.2.1.2). Catalysed by fumarate hydratase subunit alpha: dcmb_464; fumarate hydratase subunit beta: dcmb_465.
  alpha-D-Glucose 6-phosphate <=> beta-D-Glucose 6-phosphate (R02739, EC 5.3.1.9). Catalysed by glucose/mannose-6-phosphate isomerase: dcmb_518.
  alpha-D-Glucose 6-phosphate <=> beta-D-Fructose 6-phosphate (R02740, EC 5.3.1.9). Catalysed by glucose/mannose-6-phosphate isomerase: dcmb_518.
  alpha-D-Glucose 6-phosphate <=> D-Fructose 6-phosphate (R13199, EC 5.3.1.9). Catalysed by glucose/mannose-6-phosphate isomerase: dcmb_518.
  D-Glucose 6-phosphate <=> D-Glucose. ATP + D-Glucose <=> ADP + D-Glucose 6-phosphate (R00299, EC 2.7.1.2). Catalysed by glucokinase: dcmb_48.
  D-Glucose 6-phosphate <=> D-Fructose 6-phosphate (R00771, EC 5.3.1.9). Catalysed by glucose/mannose-6-phosphate isomerase: dcmb_518.
  D-Glucose 6-phosphate <=> 1D-myo-Inositol 3-phosphate (R07324, EC 5.5.1.4). Catalysed by myo-inositol-1-phosphate synthase: ino1 (dcmb_914).
  L-Threonine <=> Glycine. L-Threonine <=> Glycine + Acetaldehyde (R00751, EC 4.1.2.48). Catalysed by threonine aldolase: dcmb_175.
  Aminofructose 6-phosphate <=> Iminoerythrose 4-phosphate. Aminofructose 6-phosphate + D-Ribose 5-phosphate <=> Iminoerythrose 4-phosphate + Sedoheptulose 7-phosphate (R06590, EC 2.2.1.1). Catalysed by transketolase: tkt.
  AMP <=> ADP. ATP + AMP <=> 2 ADP (R00127, EC 2.7.4.3). Catalysed by adenylate kinase: adk (dcmb_505).
  IMP <=> 1-(5'-Phosphoribosyl)-5-formamido-4-imidazolecarboxamide. IMP + H2O <=> 1-(5'-Phosphoribosyl)-5-formamido-4-imidazolecarboxamide (R01127, EC 3.5.4.10). Catalysed by phosphoribosylaminoimidazolecarboxamide formyltransferase / IMP cyclohydrolase: purH (dcmb_1276).
  IMP <=> Xanthosine 5'-phosphate. IMP + NAD+ + H2O <=> Xanthosine 5'-phosphate + NADH + H+ (R01130, EC 1.1.1.205). Catalysed by IMP dehydrogenase: dcmb_398.
  Xanthosine 5'-phosphate <=> Xanthine. Xanthosine 5'-phosphate + Diphosphate <=> Xanthine + 5-Phospho-alpha-D-ribose 1-diphosphate (R02142, EC 2.4.2.8). Catalysed by hypoxanthine phosphoribosyltransferase: dcmb_717, hpt (dcmb_761).
  Xanthosine 5'-phosphate <=> Xanthosine. Xanthosine 5'-phosphate + H2O <=> Xanthosine + Orthophosphate (R02719, EC 3.1.3.5). Catalysed by 5'/3'-nucleotidase: surE (dcmb_766).
  5-Phosphoribosylamine <=> 5-Phospho-alpha-D-ribose 1-diphosphate. 5-Phosphoribosylamine + Diphosphate + L-Glutamate <=> L-Glutamine + 5-Phospho-alpha-D-ribose 1-diphosphate + H2O (R01072, EC 2.4.2.14). Catalysed by amidophosphoribosyltransferase: purF (dcmb_1273).
  L-Leucine <=> 4-Methyl-2-oxopentanoate. L-Leucine + 2-Oxoglutarate <=> 4-Methyl-2-oxopentanoate + L-Glutamate (R01090, EC 2.6.1.42). Catalysed by branched-chain amino acid aminotransferase: dcmb_9.
  beta-D-Glucose <=> beta-D-Glucose 6-phosphate. ATP + beta-D-Glucose <=> ADP + beta-D-Glucose 6-phosphate (R01600, EC 2.7.1.2). Catalysed by glucokinase: dcmb_48.
  Apo-[acyl-carrier protein] <=> Acyl-carrier protein. CoA + Apo-[acyl-carrier protein] <=> Adenosine 3',5'-bisphosphate + Acyl-carrier protein (R01625, EC 2.7.8.7). Catalysed by holo-[acyl-carrier protein] synthase: acpS (dcmb_456).
  alpha-D-Glucose <=> alpha-D-Glucose 6-phosphate. ATP + alpha-D-Glucose <=> ADP + alpha-D-Glucose 6-phosphate (R01786, EC 2.7.1.2). Catalysed by glucokinase: dcmb_48.
  N-Acetylornithine <=> N-Acetyl-L-glutamate 5-semialdehyde. N-Acetylornithine + 2-Oxoglutarate <=> N-Acetyl-L-glutamate 5-semialdehyde + L-Glutamate (R02283, EC 2.6.1.11). Catalysed by acetylornithine/N-succinyldiaminopimelate aminotransferase: argD (dcmb_1117).
  5-Phosphoribosylamine <=> 5'-Phosphoribosylglycinamide. ATP + 5-Phosphoribosylamine + Glycine <=> ADP + Orthophosphate + 5'-Phosphoribosylglycinamide (R04144, EC 6.3.4.13). Catalysed by phosphoribosylamine---glycine ligase: purD (dcmb_805).
  5'-Phosphoribosylglycinamide <=> 5'-Phosphoribosyl-N-formylglycinamide. 10-Formyltetrahydrofolate + 5'-Phosphoribosylglycinamide <=> Tetrahydrofolate + 5'-Phosphoribosyl-N-formylglycinamide (R04325, EC 2.1.2.2). Catalysed by phosphoribosylglycinamide formyltransferase 1: dcmb_680.
  5'-Phosphoribosyl-N-formylglycinamide <=> 2-(Formamido)-N1-(5'-phosphoribosyl)acetamidine. ATP + 5'-Phosphoribosyl-N-formylglycinamide + L-Glutamine + H2O <=> ADP + Orthophosphate + 2-(Formamido)-N1-(5'-phosphoribosyl)acetamidine + L-Glutamate (R04463, EC 6.3.5.3). Catalysed by phosphoribosylformylglycinamidine synthase subunit PurQ / glutaminase: purQ; phosphoribosylformylglycinamidine synthase subunit PurSL: purS (dcmb_393).
  2-(Formamido)-N1-(5'-phosphoribosyl)acetamidine <=> Aminoimidazole ribotide. ATP + 2-(Formamido)-N1-(5'-phosphoribosyl)acetamidine <=> ADP + Orthophosphate + Aminoimidazole ribotide (R04208, EC 6.3.3.1). Catalysed by phosphoribosylformylglycinamidine cyclo-ligase: purM (dcmb_1274).
  5-Carboxyamino-1-(5-phospho-D-ribosyl)imidazole <=> 1-(5-Phospho-D-ribosyl)-5-amino-4-imidazolecarboxylate (R07405, EC 5.4.99.18). Catalysed by 5-(carboxyamino)imidazole ribonucleotide mutase: purE (dcmb_806).
  1-(5-Phospho-D-ribosyl)-5-amino-4-imidazolecarboxylate <=> 1-(5'-Phosphoribosyl)-5-amino-4-(N-succinocarboxamide)-imidazole. ATP + 1-(5-Phospho-D-ribosyl)-5-amino-4-imidazolecarboxylate + L-Aspartate <=> ADP + Orthophosphate + 1-(5'-Phosphoribosyl)-5-amino-4-(N-succinocarboxamide)-imidazole (R04591, EC 6.3.2.6). Catalysed by phosphoribosylaminoimidazole-succinocarboxamide synthase: purC (dcmb_808).
  1-(5'-Phosphoribosyl)-5-amino-4-(N-succinocarboxamide)-imidazole <=> 1-(5'-Phosphoribosyl)-5-amino-4-imidazolecarboxamide. 1-(5'-Phosphoribosyl)-5-amino-4-(N-succinocarboxamide)-imidazole <=> Fumarate + 1-(5'-Phosphoribosyl)-5-amino-4-imidazolecarboxamide (R04559, EC 4.3.2.2). Catalysed by adenylosuccinate lyase: purB (dcmb_807).
  1-(5'-Phosphoribosyl)-5-amino-4-imidazolecarboxamide <=> 1-(5'-Phosphoribosyl)-5-formamido-4-imidazolecarboxamide. 10-Formyltetrahydrofolate + 1-(5'-Phosphoribosyl)-5-amino-4-imidazolecarboxamide <=> Tetrahydrofolate + 1-(5'-Phosphoribosyl)-5-formamido-4-imidazolecarboxamide (R04560, EC 2.1.2.3). Catalysed by phosphoribosylaminoimidazolecarboxamide formyltransferase / IMP cyclohydrolase: purH.
  2-Octaprenyl-6-methoxy-1,4-benzoquinone <=> 2-Octaprenyl-3-methyl-6-methoxy-1,4-benzoquinone. 2-Octaprenyl-6-methoxy-1,4-benzoquinone + S-Adenosyl-L-methionine <=> 2-Octaprenyl-3-methyl-6-methoxy-1,4-benzoquinone + S-Adenosyl-L-homocysteine (R04990). Catalysed by demethylmenaquinone methyltransferase / 2-methoxy-6-polyprenyl-1,4-benzoquinol methylase: dcmb_410, dcmb_411.

Other genes on the map
  dcmb_552: phosphate acyltransferase [K03621; EC 2.3.1.274]

Modules complete in this genome
  Lysine biosynthesis, DAP aminotransferase pathway, aspartate => lysine (M00527)
  Valine/isoleucine biosynthesis, pyruvate => valine / 2-oxobutanoate => isoleucine (M00019)
  Cysteine biosynthesis, serine => cysteine (M00021)
  Tryptophan biosynthesis, chorismate => tryptophan (M00023)
  Leucine biosynthesis, 2-oxoisovalerate => 2-oxoisocaproate (M00432)

Related pathways
  Glycolysis / Gluconeogenesis; Citrate cycle (TCA cycle); Pentose phosphate pathway; Ubiquinone and other terpenoid-quinone biosynthesis; Arginine biosynthesis; Purine metabolism; Alanine, aspartate and glutamate metabolism; Glycine, serine and threonine metabolism; Monobactam biosynthesis; Cysteine and methionine metabolism; Valine, leucine and isoleucine degradation; Valine, leucine and isoleucine biosynthesis; Lysine biosynthesis; Carbapenem biosynthesis; Histidine metabolism; Tryptophan metabolism; Phenylalanine, tyrosine and tryptophan biosynthesis; Novobiocin biosynthesis; Starch and sucrose metabolism; Streptomycin biosynthesis; Glycerophospholipid metabolism; Glyoxylate and dicarboxylate metabolism; Butanoate metabolism; Riboflavin metabolism; Pantothenate and CoA biosynthesis; Porphyrin metabolism; Terpenoid backbone biosynthesis
